# RNA polymerase - Borreliella afzelii K78
KEGG pathway bafe03020
Organism: Borreliella afzelii K78 (Prokaryotes > Bacteria > Spirochaetota > Borreliella)
The steps and any description are KEGG's general ones. This genome's genes are matched to them by orthology.
Class: Genetic Information Processing > Transcription

Genes
* rpoB (BAFK78_383): DNA-directed RNA polymerase, beta subunit [K03043; EC 2.7.7.6]
* rpoC (BAFK78_382): DNA-directed RNA polymerase, beta' subunit [K03046; EC 2.7.7.6]
* rpoA (BAFK78_503): DNA-directed RNA polymerase, alpha subunit [K03040; EC 2.7.7.6]
